Transport, triacylglycerol in Phaeodactylum tricornutum CCAP 1055/1
Subsystem of Model_PtHT_1 (jdtibochab/sensitivityAnalysis), a genome-scale metabolic model of Phaeodactylum tricornutum CCAP 1055/1. It holds 8 reactions.

1. Lipid body accumulation TAG(16:1(9Z)/16:1(9Z)/18:1(9Z)); plastid to cytosol (TAG_HDE_HDE_OLEt_h)
   Triacylglycerol (16:1(9Z)/16:1(9Z)/18:1(9Z)) [chloroplast] => Triacylglycerol (16:1(9Z)/16:1(9Z)/18:1(9Z)) [cytosol]

2. Lipid body accumulation TAG(16:1(9Z)/16:1(9Z)/16:0); plastid to cytosol (TAG_HDE_HDE_PALMt_h)
   Triacylglycerol (16:1(9Z)/16:1(9Z)/16:0) [chloroplast] => Triacylglycerol (16:1(9Z)/16:1(9Z)/16:0) [cytosol]

3. Lipid body accumulation TAG(16:1(9Z)/16:0/18:1(9Z)); plastid to cytosol (TAG_HDE_PALM_OLEt_h)
   Triacylglycerol (16:1(9Z)/16:0/18:1(9Z)) [chloroplast] => Triacylglycerol (16:1(9Z)/16:0/18:1(9Z)) [cytosol]

4. Lipid body accumulation TAG(18:1(9Z)/16:1(9Z)/18:1(9Z)); plastid to cytosol (TAG_OLE_HDE_OLEt_h)
   Triacylglycerol (18:1(9Z)/16:1(9Z)/18:1(9Z)) [chloroplast] => Triacylglycerol (18:1(9Z)/16:1(9Z)/18:1(9Z)) [cytosol]

5. Lipid body accumulation TAG(18:1(9Z)/16:0/16:1(9Z)); plastid to cytosol (TAG_OLE_PALM_HDEt_h)
   Triacylglycerol (18:1(9Z)/16:0/16:1(9Z)) [chloroplast] => Triacylglycerol (18:1(9Z)/16:0/16:1(9Z)) [cytosol]

6. Lipid body accumulation TAG(18:1(9Z)/16:0/16:0); plastid to cytosol (TAG_OLE_PALM_PALMt_h)
   Triacylglycerol (18:1(9Z)/16:0/16:0) [chloroplast] => Triacylglycerol (18:1(9Z)/16:0/16:0) [cytosol]

7. Lipid body accumulation TAG(18:1(9Z)/16:1(9Z)/16:1(9Z)); plastid to cytosol (TAG_OLE_HDE_HDEt_h)
   Triacylglycerol (18:1(9Z)/16:1(9Z)/16:1(9Z)) [chloroplast] => Triacylglycerol (18:1(9Z)/16:1(9Z)/16:1(9Z)) [cytosol]

8. Lipid body accumulation TAG(16:1(9Z)/16:0/16:0); plastid to cytosol (TAG_HDE_PALM_PALMt_h)
   Triacylglycerol (16:1(9Z)/16:0/16:0) [chloroplast] => Triacylglycerol (16:1(9Z)/16:0/16:0) [cytosol]